Fluorobenzoate degradation in Escherichia coli M863
Subsystem of AGORA2 Escherichia coli M863, a genome-scale metabolic model of Escherichia coli M863, version 2.01. It holds 3 reactions and 1 gene.

reaction | equation | compartment | EC | gene rule | PMID
3FCHDCOR: 3-fluorocyclohexadiene-cis,cis-1,2-diol-1-carboxylate:NAD+oxidoreductase (decarboxylating) | 3-Fluorocyclohexadiene-cis,cis-1,2-diol-1-carboxylate + Nicotinamide adenine dinucleotide -> 3-Fluorocatechol + Carbon dioxide + Nicotinamide adenine dinucleotide - reduced | cytosol | - | WP_000347644.1 | -
4FCHDCOR: 4-fluorocyclohexadiene-cis,cis-1,2-diol-1-carboxylate:NAD+oxidoreductase (decarboxylating) | 4-Fluorocyclohexadiene-cis,cis-1,2-diol-1-carboxylate + Nicotinamide adenine dinucleotide <-> 4-Fluorocatechol + Carbon dioxide + Nicotinamide adenine dinucleotide - reduced | cytosol | - | WP_000347644.1 | -
5FCHDCOR: 5-Fluorocyclohexadiene-cis,cis-1,2-diol-1-carboxylate:NAD+oxidoreductase (decarboxylating) | 5-Fluorocyclohexadiene-cis,cis-1,2-diol-1-carboxylate + Nicotinamide adenine dinucleotide <-> 4-Fluorocatechol + Carbon dioxide + Nicotinamide adenine dinucleotide - reduced | cytosol | - | WP_000347644.1 | -